TRUNC_050 (petemeng/metagenomics-best-practices): Escherichia coli serotype O:1B/Salmonella enterica serotype O:42 O antigen biosynthesis
Organism: an organism or community that the file does not name
3 reactions and 1 gene.

- H2O + UDP-N-acetylglucosamine -> UDP + N-Acetyl-D-mannosamine in the cytosol. UDP-N-acetyl-D-glucosamine 2-epimerase (EC 5.1.3.14), no gene assigned.
- UDP-N-acetylglucosamine <-> UDP-N-acetyl-D-mannosamine in the cytosol. UDP-N-acetyl-D-glucosamine 2-epimerase (EC 5.1.3.14), encoded by TRUNC_050__k141_21924_35.
- H2O + UDP-N-acetyl-D-mannosamine -> UDP + N-Acetyl-D-mannosamine in the cytosol. N-acetyl-D-mannosamine N-acetylmannosaminohydrolase (EC 5.1.3.14), encoded by TRUNC_050__k141_21924_35.